One subsystem of Path2Models BMID000000141183, a genome-scale metabolic model of Francisella sp. (strain TX077308): 1 reaction and 4 genes.
The model assigns no subsystems; reactions are grouped by the KEGG pathway of their KEGG reaction, so a group may be only a fragment of its pathway. Arrows are two-way because the pipeline did not curate directions.

1. ATP:D-glucose 6-phosphotransferase, EC 2.7.1.1, 2.7.1.2
   H(+) + beta-D-glucose 6-phosphate(2-) + ADP <=> ATP + D-glucopyranose  (intracellular)
   Genes: F7308_0472 or F7308_1312 or F7308_1723 or F7308_1724

Subsystem: Butirosin and neomycin biosynthesis